One subsystem of ixeh674 (xw685813-arch/ecixeh674), a genome-scale metabolic model of an organism or community that the file does not name: 21 reactions and 26 genes.
The model file names no subsystems; reactions are grouped by the subsystem or pathway that their identifiers have in BiGG, VMH, KEGG or MetaCyc, so a group may be only a fragment of its pathway.

1. 6-phospho-beta-glucosidase
   H2O + Salicin-6P -> D-glucose-6-phosphate + Saligenin  (cytosol)
   Genes: Ethha_0838 and Ethha_0840
   MetaNetX MNXR95104

2. D-glucose-6-phosphate aldose-ketose-isomerase, EC 5.3.1.9
   D-glucose-6-phosphate <-> D-fructose-6-phosphate  (cytosol)
   Genes: Ethha_1149
   KEGG R00771; MetaNetX MNXR138699

3. beta-D-Glucose 6-phosphate ketol-isomerase, EC 5.3.1.9
   beta-D-Glucose 6-phosphate <-> D-fructose-6-phosphate  (cytosol)
   Genes: Ethha_1149
   Rhea 11819; KEGG R03321; MetaNetX MNXR138461, MNXR99910

4. 2-phospho-D-glycerate hydro-lyase (phosphoenolpyruvate-forming), EC 4.2.1.11
   2-Phospho-D-glycerate <-> H2O + Phosphoenolpyruvate  (cytosol)
   Genes: Ethha_2662
   Rhea 10167; KEGG R00658; MetaNetX MNXR97932

5. ATP:pyruvate 2-O-phosphotransferase, EC 2.7.1.40
   ADP + Phosphoenolpyruvate + H+ -> ATP + Pyruvate  (cytosol)
   Genes: Ethha_0305
   Rhea 18160; KEGG R00200; MetaNetX MNXR103371

6. (S)-Lactate:NAD+ oxidoreductase, EC 1.1.1.27
   NAD + L-Lactate <-> NADH + Pyruvate + H+  (cytosol)
   Genes: Ethha_1350 and Ethha_2705
   Rhea 23447; KEGG R00703; MetaNetX MNXR101040

7. pyruvate:thiamin diphosphate acetaldehydetransferase (decarboxylating), EC 1.2.4.1, 2.2.1.6, 4.1.1.1
   Pyruvate + TPP + H+ -> CO2 + 2-Hydroxyethyl-ThPP  (cytosol)
   Genes: Ethha_0929 and Ethha_0182 and Ethha_0181
   KEGG R00014; MetaNetX MNXR102428

8. D-Glyceraldehyde-3-phosphate:NAD+ oxidoreductase(phosphorylating), EC 1.2.1.12, 1.2.1.59
   NAD + Phosphate + Glyceraldehyde3-phosphate <-> NADH + H+ + 1,3-Bisphospho-D-glycerate  (cytosol)
   Genes: Ethha_2604 or Ethha_1503
   Rhea 10303; KEGG R01061; MetaNetX MNXR100040

9. ATP:3-phospho-D-glycerate 1-phosphotransferase, EC 2.7.2.3
   ATP + 3-Phosphoglycerate <-> ADP + 1,3-Bisphospho-D-glycerate  (cytosol)
   Genes: Ethha_1547
   Rhea 14804; KEGG R01512; MetaNetX MNXR141087, MNXR102538

10. 3-Phospho-D-glyceroyl phosphate phosphohydrolase, EC 3.6.1.7
   H2O + 1,3-Bisphospho-D-glycerate -> Phosphate + H+ + 3-Phosphoglycerate  (cytosol)
   Genes: Ethha_0251
   KEGG R01515; MetaNetX MNXR95410, MNXR141892

11. 2-Phospho-D-glycerate 2,3-phosphomutase, EC 5.4.2.12, 5.4.2.11, 5.4.2.1
   2-Phospho-D-glycerate <-> 3-Phosphoglycerate  (cytosol)
   Genes: Ethha_1549 or Ethha_1382
   Rhea 15904; KEGG R01518; MetaNetX MNXR102547, MNXR133115

12. acetyl-CoA:enzyme N6-(dihydrolipoyl)lysine S-acetyltransferase, EC 2.3.1.12
   CoA + S-Acetyldihydrolipoamide -> Acetyl-CoA + Dihydrolipoamide  (cytosol)
   Genes: Ethha_2752
   KEGG R02569; MetaNetX MNXR102430, MNXR107584

13. Ethanol:NAD+ oxidoreductase, EC 1.1.1.71, 1.1.1.1
   NAD + Ethanol <-> NADH + H+ + Acetaldehyde  (cytosol)
   Genes: Ethha_1385 and Ethha_1164
   Rhea 25293; KEGG R00754; MetaNetX MNXR95725

14. Acetaldehyde:NAD+ oxidoreductase, EC 1.2.1.5, 1.2.1.3
   H2O + NAD + Acetaldehyde -> NADH + Acetate + 2 H+  (cytosol)
   Genes: Ethha_0578 and Ethha_0625
   Rhea 25297, 25295; KEGG R00710; MetaNetX MNXR95749

15. Acetate:CoA ligase (AMP-forming), EC 6.2.1.1
   ATP + CoA + Acetate -> PPi + AMP + Acetyl-CoA + H+  (cytosol)
   Genes: Ethha_1333
   Rhea 23179; KEGG R00235; MetaNetX MNXR95413

16. D-glyceraldehyde 3-phosphate:NADP+ oxidoreductase, EC 1.2.1.9
   H2O + NADP + Glyceraldehyde3-phosphate -> NADPH + 2 H+ + 3-Phosphoglycerate  (cytosol)
   Genes: Ethha_0680
   Rhea 14670; KEGG R01058; MetaNetX MNXR106811, MNXR129576

17. glycogen synthase (ADPGlc), EC 2.4.1.21
   ADPglucose <-> ADP + Glycogen  (cytosol)
   Genes: Ethha_1995
   MetaNetX MNXR135832

18. D-glyceraldehyde-3-phosphate aldose-ketose-isomerase, EC 5.3.1.1
   Glyceraldehyde3-phosphate <-> Glycerone-phosphate  (cytosol)
   Genes: Ethha_1548
   Rhea 18588; KEGG R01015; MetaNetX MNXR104918

19. D-glucose 1-epimerase, EC 5.1.3.3
   D-Glucose <-> beta-D-Glucose  (cytosol)
   Genes: Ethha_0757
   KEGG R01602; MetaNetX MNXR134274, MNXR107082

20. Arbutin 6-phosphate glucohydrolase, EC 3.2.1.86
   H2O + Arbutin-6P -> Quinol + beta-D-Glucose 6-phosphate  (cytosol)
   Genes: Ethha_0838 and Ethha_0840
   Rhea 28513, 28511; KEGG R05133; MetaNetX MNXR109344

21. Salicin 6-phosphate glucohydrolase, EC 3.2.1.86
   H2O + Salicin-6P -> beta-D-Glucose 6-phosphate + Saligenin  (cytosol)
   Genes: Ethha_0838 and Ethha_0840
   Rhea 33128, 33130; KEGG R05134; MetaNetX MNXR109345

Subsystem: Glycolysis / Gluconeogenesis